Nicotinate and nicotinamide metabolism in Bradyrhizobium oligotrophicum S58
Subsystem of KBase model GCF_000344805.1, a genome-scale metabolic model of Bradyrhizobium oligotrophicum S58. It holds 12 reactions and 14 genes.
The model file names no subsystems; reactions are grouped by the subsystem or pathway that their identifiers have in BiGG, VMH, KEGG or MetaCyc, so a group may be only a fragment of its pathway.

reaction | equation | compartment | EC | gene rule | PMID
Nicotinamide ribonucleotide phosphohydrolase | H2O + Nicotinamide ribonucleotide -> Phosphate + N-Ribosylnicotinamide | cytosol | 3.1.3.5 | S58_RS26270 | -
Nicotinamide amidohydrolase | H2O + Nicotinamide -> NH3 + Niacin | cytosol | 3.5.1.19, 3.5.1.4 | pncA and pncA | -
Nicotinate D-ribonucleotide:diphosphate phosphoribosyltransferase | PPi + Nicotinate ribonucleotide <-> PRPP + Niacin | cytosol | 2.4.2.11 | pncB | -
Nicotinate-nucleotide:pyrophosphate phosphoribosyltransferase (carboxylating) | H+ + PRPP + Quinolinate -> CO2 + PPi + Nicotinate ribonucleotide | cytosol | 2.4.2.19 | nadC | -
Nicotinate D-ribonucleotide phosphohydrolase | H2O + Nicotinate ribonucleotide -> Phosphate + Nicotinate D-ribonucleoside | cytosol | 3.1.3.5 | S58_RS26270 | -
ATP:nicotinamide-nucleotide adenylyltransferase | ATP + Nicotinate ribonucleotide <-> PPi + Deamido-NAD | cytosol | 2.7.7.1, 2.7.7.18 | S58_RS02175 | -
Deamido-NAD+:L-glutamine amido-ligase (AMP-forming) | H2O + ATP + L-Glutamine + Deamido-NAD -> NAD + PPi + AMP + L-Glutamate + 2 H+ | cytosol | 6.3.5.1 | S58_RS14570 and S58_RS05200 | -
deamido-NAD+:ammonia ligase (AMP-forming) | ATP + NH3 + Deamido-NAD -> NAD + PPi + AMP + 2 H+ | cytosol | 6.3.1.5, 6.3.5.1 | S58_RS14570 and S58_RS05200 | -
NADPH:NAD+ oxidoreductase (B-specific) | NAD + NADPH <-> NADH + NADP | cytosol | 1.6.1.1, 1.6.1.2, 1.6.1.3 | (S58_RS06440 and S58_RS06445) or S58_RS06450 | -
ATP:NAD+ 2'-phosphotransferase | ATP + NAD <-> NADP + ADP + H+ | cytosol | 2.7.1.23 | S58_RS22680 | -
L-aspartate:oxygen oxidoreductase | O2 + L-Aspartate -> H2O2 + H+ + Iminoaspartate | cytosol | 1.4.3.16 | S58_RS26920 and S58_RS15685 | -
glycerone phosphate:iminosuccinate alkyltransferase (cyclizing) | Glycerone-phosphate + Iminoaspartate -> 2 H2O + Phosphate + Quinolinate | cytosol | 2.5.1.72 | nadA | -